Degradation of flavonoids - Paenibacillus sp. CAA11
KEGG pathway pacl00946
Organism: Paenibacillus sp. CAA11 (Prokaryotes > Bacteria > Bacilli > Paenibacillus)
Genes are placed on KEGG's reference pathway by orthology. The organism may not use every step.
Only part of this genome's gene assignments is listed here.
Class: Metabolism > Biosynthesis of other secondary metabolites

Reactions
  Daidzin => Daidzein. Daidzin + H2O <=> Daidzein + beta-D-Glucose (R13051, EC 3.2.1.21). Catalysed by beta-glucosidase: DCC85_16420, DCC85_22180.
  Genistin => Genistein. Genistin + H2O <=> Genistein + beta-D-Glucose (R13052, EC 3.2.1.21). Catalysed by beta-glucosidase: DCC85_16420, DCC85_22180.
  Isoquercitrin => Quercetin. Isoquercitrin + H2O <=> Quercetin + beta-D-Glucose (R13065, EC 3.2.1.21). Catalysed by beta-glucosidase: DCC85_16420, DCC85_22180.
  Naringenin 7-O-beta-D-glucoside => Naringenin. Naringenin 7-O-beta-D-glucoside + H2O <=> Naringenin + beta-D-Glucose (R13081, EC 3.2.1.21). Catalysed by beta-glucosidase: DCC85_16420, DCC85_22180.
